One subsystem of AGORA2 Escherichia coli PA23, a genome-scale metabolic model of Escherichia coli PA23, version 2.01: 15 reactions and 12 genes.

- L-Aspartate 4-semialdehyde + Pyruvate <=> 4-hydroxy-tetrahydrodipicolinate + H2O + H+ in the cytosol. 4-hydroxy-tetrahydrodipicolinate synthase, encoded by 1005498.3.3233.peg.
- 4-hydroxy-tetrahydrodipicolinate + H+ + NADH <=> H2O + NAD+ + 2,3,4,5-Tetrahydrodipicolinate in the cytosol. 4-hydroxy-tetrahydrodipicolinate reductase, encoded by 1005498.3.5338.peg.
- H2O + Succinyl-CoA + 2,3,4,5-Tetrahydrodipicolinate => CoA + N-Succinyl-2-L-amino-6-oxoheptanedioate in the cytosol. tetrahydrodipicolinate succinylase (EC 2.3.1.117), encoded by 1005498.3.112.peg.
- 2-Oxoglutarate + N-Succinyl-LL-2,6-diaminoheptanedioate <=> L-glutamate + N-Succinyl-2-L-amino-6-oxoheptanedioate in the cytosol. succinyldiaminopimelate transaminase (EC 2.6.1.17), encoded by 1005498.3.4135_8.peg.
- 5-Aminopentanoate + 2-Oxoglutarate <=> L-glutamate + 5-Oxopentanoate in the cytosol. 5-aminopentanoate:2-oxoglutarate aminotransferase (EC 2.6.1.48), no gene assigned.
- H2O + NAD+ + 5-Oxopentanoate <=> Glutarate + 2 H+ + NADH in the cytosol. glutarate-semialdehyde:NAD+ oxidoreductase (EC 1.2.1.20), no gene assigned.
- ATP + CoA + Glutarate => ADP + glutaryl-CoA(5-) + phosphate in the cytosol. glutaryl-CoA synthetase (EC 6.2.1.6), no gene assigned.
- H2O + N6-Acetyl-LL-2,6-diaminoheptanedioate <=> LL-2,6-Diaminoheptanedioate + Acetate in the cytosol. N-acetyl-L,L-diaminopimelate deacetylase (EC 3.5.1.47), encoded by 1005498.3.4694_17.peg.
- LL-2,6-Diaminoheptanedioate <=> meso-2,6-Diaminoheptanedioate in the cytosol. diaminopimelate epimerase (EC 5.1.1.7), encoded by BD06_RS03640.
- meso-2,6-Diaminoheptanedioate + H+ => CO2 + L-lysine in the cytosol. diaminopimelate decarboxylase (EC 4.1.1.20), encoded by 1005498.3.2861_21.peg or 1005498.3.4710_22.peg.
- L-lysine <=> (3S)-3,6-Diaminohexanoate in the cytosol. Lysine 2,3-aminomutase (EC 5.4.3.2), encoded by BD06_RS01935.
- H+ + L-lysine => 1,5-Diaminopentane + CO2 in the cytosol. lysine decarboxylase (EC 4.1.1.18), encoded by BD06_RS02010 or BD06_RS24935.
- 1,5-Diaminopentane + 2-Oxoglutarate => L-glutamate + H2O + H+ + Piperideine in the cytosol. Cadaverine aminotranferase, no gene assigned.
- 2 H2O + NAD+ + Piperideine => 5-Aminopentanoate + H+ + NADH in the cytosol. Piperideine dehydrogenase (EC 1.5.1), no gene assigned.
- H2O + N-Succinyl-LL-2,6-diaminoheptanedioate => LL-2,6-Diaminoheptanedioate + Succinate in the cytosol. succinyl-diaminopimelate desuccinylase (EC 3.5.1.18), encoded by 1005498.3.3226.peg.

Genes: 1005498.3.5338.peg, 1005498.3.3233.peg, 1005498.3.4694_17.peg, 1005498.3.2861_21.peg, 1005498.3.4710_22.peg, BD06_RS03640, BD06_RS01935, BD06_RS02010, BD06_RS24935, 1005498.3.3226.peg, 1005498.3.4135_8.peg, 1005498.3.112.peg

Subsystem: Lysine metabolism